# Nitrogen cycle - Amycolatopsis mediterranei RB
KEGG pathway amz01310
Organism: Amycolatopsis mediterranei RB (Prokaryotes > Bacteria > Actinomycetota > Amycolatopsis)
Projected from a reference pathway through KEGG orthologs, so not all of it need apply to this organism.
Class: Pathway map

This map is essentially the same as map00910 Nitrogen metabolism, but an emphasis here is how chemical compounds are transformed as a biogeochemical cycle and how different microorganisms are involved in specific transformation processes represented by KEGG module M numbers. They include: nitrogen fixation of converting atmospheric nitrogen to ammonia by diazotrophs, such as Rhizobium and Klebsiella, nitrification or oxidation of ammonia to nitrite and nitrate by denitrifying bacteria, such as Nitrosospira, denitrification or reduction of nitrate ultimately to molecular nitrogen by denitrifying bacteria, such as Pseudomonas, dissimilatory nitrate reduction from nitrate to ammonia by many bacteria including Enterobacteria, and annamox or anaerobic ammonium oxidation for conversion of nitrite and ammonium ion directly to molecular nitrogen by certain Planctomycetota. In the nitrogen cycle, eukaryotes are involved only in the energy-consuming assimilatory nitrate reduction. More details of organism groups responsible for each transformation step can be viewed from Taxonomy mapping.

Assimilatory nitrate reduction, nitrate => ammonia (module M00531, partly present):
1. Nitrate => Nitrite. Nitrite + Acceptor + H2O <=> Nitrate + Reduced acceptor (R00798, EC 1.7.99.-). Catalysed by assimilatory nitrate reductase electron transfer subunit: nasC (B737_1116); assimilatory nitrate reductase catalytic subunit: nasA (B737_1115).
2. Nitrite => Ammonia. Ammonia + 3 NAD+ + 2 H2O <=> Nitrite + 3 NADH + 3 H+ (R00787, EC 1.7.1.15). Catalysed by nitrite reductase (NADH) large subunit: nasB (B737_1118); nitrite reductase (NADH) small subunit: nasD (B737_1119).
